Pathway: Metabolic pathways - Diuraphis noxia (Russian wheat aphid) (part 4 of 9)
KEGG pathway dnx01100
Organism: Diuraphis noxia (Russian wheat aphid) (Eukaryotes > Animals > Insects > other Insecta)
Projected from a reference pathway through KEGG orthologs, so not all of it need apply to this organism.

## Lysine degradation, lysine => saccharopine => acetoacetyl-CoA (module M00032, partly present)
3) L-2-Aminoadipate 6-semialdehyde <=> L-2-Aminoadipate. L-2-Aminoadipate 6-semialdehyde + NAD+ + H2O <=> L-2-Aminoadipate + NADH + H+ (R03102, EC 1.2.1.31). Catalysed by aldehyde dehydrogenase family 7 member A1: Aldh7A1 (107173527). Alternatively: L-2-Aminoadipate 6-semialdehyde + NADP+ + H2O <=> L-2-Aminoadipate + NADPH + H+ (R03103, EC 1.2.1.31). Catalysed by aldehyde dehydrogenase family 7 member A1: Aldh7A1.
4) L-2-Aminoadipate <=> 2-Oxoadipate. L-2-Aminoadipate + 2-Oxoglutarate <=> 2-Oxoadipate + L-Glutamate (R01939, EC 2.6.1.39). Catalysed by kynurenine/2-aminoadipate aminotransferase: 107170518, 107171505.
5) 2-Oxoadipate + Enzyme N6-(lipoyl)lysine => [Dihydrolipoyllysine-residue succinyltransferase] S-glutaryldihydrolipoyllysine. Reaction R01940 or R13166 then R13167. No gene is listed for this step.
6) [Dihydrolipoyllysine-residue succinyltransferase] S-glutaryldihydrolipoyllysine => Glutaryl-CoA. Glutaryl-CoA + Enzyme N6-(dihydrolipoyl)lysine <=> CoA + [Dihydrolipoyllysine-residue succinyltransferase] S-glutaryldihydrolipoyllysine (R02571, EC 2.3.1.61). Catalysed by 2-oxoglutarate dehydrogenase E2 component (dihydrolipoamide succinyltransferase): 107174014.
- Alternative to steps 5-6: 2-Oxoadipate <=> Glutaryl-CoA. 2-Oxoadipate + CoA + NAD+ <=> Glutaryl-CoA + CO2 + NADH + H+ (R01933, EC 1.2.1.-). Catalysed by dihydrolipoyl dehydrogenase: 107173577; 2-oxoglutarate dehydrogenase E2 component (dihydrolipoamide succinyltransferase): 107174014.
7) New starting compound: Enzyme N6-(dihydrolipoyl)lysine <=> Enzyme N6-(lipoyl)lysine. Reaction R07618 (107173577), as in step 6 of module M00009.
8) From the product of step 6: Glutaryl-CoA <=> Crotonoyl-CoA. Glutaryl-CoA + Electron-transferring flavoprotein <=> Crotonoyl-CoA + Reduced electron-transferring flavoprotein + CO2 (R02488, EC 1.3.8.6). Catalysed by glutaryl-CoA dehydrogenase: 107163877.
9) Crotonoyl-CoA <=> (S)-3-Hydroxybutanoyl-CoA. Reaction R03026 (107167990, Mtpalpha), as in step 26 of module M00087.
10) (S)-3-Hydroxybutanoyl-CoA <=> Acetoacetyl-CoA. Reaction R01975 (107169133), as in step 27 of module M00087.

## GPI-anchor biosynthesis, core oligosaccharide (module M00065, partly present)
1) 1-Phosphatidyl-D-myo-inositol <=> (GlcNAc)1 (Ino-P)1. UDP-N-acetyl-D-glucosamine + 1-Phosphatidyl-D-myo-inositol <=> UDP + G00143 (R05916, EC 2.4.1.198). Catalysed by phosphatidylinositol N-acetylglucosaminyltransferase subunit A: PIG-A (107165261); phosphatidylinositol N-acetylglucosaminyltransferase subunit H: 107162967; phosphatidylinositol N-acetylglucosaminyltransferase subunit C: PIG-C (107164516); phosphatidylinositol N-acetylglucosaminyltransferase subunit Q: PIG-Q (107164627); phosphatidylinositol N-acetylglucosaminyltransferase subunit P: PIG-P (107173456).
2) (GlcNAc)1 (Ino-P)1 <=> (GlcN)1 (Ino-P)1. G00143 + H2O <=> G00144 + Acetate (R05917, EC 3.5.1.89). Catalysed by N-acetylglucosaminylphosphatidylinositol deacetylase: PIG-L (107172365).
3) (GlcN)1 (Ino-P)1 <=> (GlcN)1 (Ino(acyl)-P)1. G00144 + Palmitoyl-CoA <=> G00145 + CoA (R05918, EC 2.3.-.-). Catalysed by glucosaminylphosphatidylinositol acyltransferase: 107165476.
4) (GlcN)1 (Ino(acyl)-P)1 <=> (GlcN)1 (Ino(acyl)-P)1 (Man)1. Dolichyl phosphate D-mannose + G00145 <=> Dolichyl phosphate + G00146 (R05919, EC 2.4.1.-). Catalysed by GPI mannosyltransferase 1 subunit M: 107168542; GPI mannosyltransferase 1 subunit X: 107162047.
5) (GlcN)1 (Ino(acyl)-P)1 (Man)1 <=> (GlcN)1 (Ino(acyl)-P)1 (Man)2. G00146 + Dolichyl phosphate D-mannose <=> G13128 + Dolichyl phosphate (R12350, EC 2.4.1.-). Catalysed by GPI mannosyltransferase 2: PIG-V (107163840).
6) (GlcN)1 (Ino(acyl)-P)1 (Man)2 <=> (GlcN)1 (Ino(acyl)-P)1 (Man)2 (EtN)1 (P)1. G13128 + Phosphatidylethanolamine <=> G00148 + 1,2-Diacyl-sn-glycerol (R12351, EC 2.7.-.-). Catalysed by GPI ethanolamine phosphate transferase 1: 107169286.
7) (GlcN)1 (Ino(acyl)-P)1 (Man)2 (EtN)1 (P)1 <=> (GlcN)1 (Ino(acyl)-P)1 (Man)3 (EtN)1 (P)1. Dolichyl phosphate D-mannose + G00148 <=> Dolichyl phosphate + G00149 (R05922, EC 2.4.1.-). Catalysed by GPI mannosyltransferase 3: PIG-B (107163022).
8) (GlcN)1 (Ino(acyl)-P)1 (Man)3 (EtN)1 (P)1 <=> (GlcN)1 (Ino(acyl)-P)1 (Man)3 (EtN)2 (P)2. Phosphatidylethanolamine + G00149 <=> 1,2-Diacyl-sn-glycerol + G13044 (R08107, EC 2.7.-.-). Catalysed by GPI ethanolamine phosphate transferase 2/3 subunit F: PIG-F (107173841); GPI ethanolamine phosphate transferase 3 subunit O: PIG-O (107170342).
9) (GlcN)1 (Ino(acyl)-P)1 (Man)3 (EtN)2 (P)2 <=> (GlcN)1 (Ino(acyl)-P)1 (Man)3 (EtN)3 (P)3. Phosphatidylethanolamine + G13044 <=> 1,2-Diacyl-sn-glycerol + G13152 (R12702, EC 2.7.-.-). Catalysed by GPI ethanolamine phosphate transferase 2/3 subunit F: PIG-F; ethanolamine phosphate transferase 2 subunit G: PIG-G (107162008).

## Tetrahydrofolate biosynthesis, GTP => THF (module M00126, partly present)
1) GTP <=> Formamidopyrimidine nucleoside triphosphate. Reaction R00428 (Pu), as in step 1 of module M00842.
2) Formamidopyrimidine nucleoside triphosphate <=> 2,5-Diaminopyrimidine nucleoside triphosphate. Reaction R05046 (Pu), as in step 2 of module M00842.
3) 2,5-Diaminopyrimidine nucleoside triphosphate <=> 2,5-Diamino-6-(5'-triphosphoryl-3',4'-trihydroxy-2'-oxopentyl)-amino-4-oxopyrimidine. Reaction R05048 (Pu), as in step 3 of module M00842.
4) 2,5-Diamino-6-(5'-triphosphoryl-3',4'-trihydroxy-2'-oxopentyl)-amino-4-oxopyrimidine <=> 7,8-Dihydroneopterin 3'-triphosphate. Reaction R04639 (Pu), as in step 4 of module M00842.
5) 7,8-Dihydroneopterin 3'-triphosphate <=> Dihydroneopterin phosphate. Reaction R04638. No gene is listed for this step.
6) Dihydroneopterin phosphate <=> 7,8-Dihydroneopterin. Reaction R04621. No gene is listed for this step.
- Alternative to steps 5-6: 7,8-Dihydroneopterin 3'-triphosphate <=> 7,8-Dihydroneopterin. 7,8-Dihydroneopterin 3'-triphosphate + 3 H2O <=> 7,8-Dihydroneopterin + 3 Orthophosphate (R04620, EC 3.1.3.1). Catalysed by alkaline phosphatase: 107162684, 107162694, 107162704, 107162730, 107162976, 107163412, 107170169.
7) 7,8-Dihydroneopterin <=> 6-(Hydroxymethyl)-7,8-dihydropterin. Reaction R03504. No gene is listed for this step.
8) 6-(Hydroxymethyl)-7,8-dihydropterin <=> 6-Hydroxymethyl-7,8-dihydropterin diphosphate. Reaction R03503. No gene is listed for this step.
9) From the product of step 7: 6-(Hydroxymethyl)-7,8-dihydropterin <=> Dihydropteroate. Reaction R03066. No gene is listed for this step.
10) From the product of step 8: 6-Hydroxymethyl-7,8-dihydropterin diphosphate <=> Dihydropteroate. Reaction R03067. No gene is listed for this step.
11) Dihydropteroate <=> Dihydrofolate. ATP + Dihydropteroate + L-Glutamate <=> ADP + Orthophosphate + Dihydrofolate (R02237, EC 6.3.2.17). Catalysed by folylpolyglutamate synthase: Fpgs1 (107165941).
12) Dihydrofolate <=> Tetrahydrofolate. Tetrahydrofolate + NAD+ <=> Dihydrofolate + NADH + H+ (R00936, EC 1.5.1.3). Catalysed by dihydrofolate reductase: Dhfr (107161272). Alternatively: Tetrahydrofolate + NADP+ <=> Dihydrofolate + NADPH + H+ (R00939, EC 1.5.1.3). Catalysed by dihydrofolate reductase: Dhfr.

## Methionine salvage pathway (module M00034, partly present)
1) L-Methionine <=> S-Adenosyl-L-methionine. Reaction R00177 (107162983, 107163875, 107169276), as in step 1 of module M00035.
2) S-Adenosyl-L-methionine <=> S-Adenosylmethioninamine. S-Adenosyl-L-methionine + H+ <=> S-Adenosylmethioninamine + CO2 (R00178, EC 4.1.1.50). Catalysed by S-adenosylmethionine decarboxylase: SamDC (107164499).
3) S-Adenosylmethioninamine <=> 5'-Methylthioadenosine. S-Adenosylmethioninamine + Putrescine <=> 5'-Methylthioadenosine + Spermidine (R01920, EC 2.5.1.16). Catalysed by spermidine synthase: 107165046, 107169934, 107173218.
4) 5'-Methylthioadenosine <=> 5-Methylthio-D-ribose. Reaction R01401. No gene is listed for this step.
5) 5-Methylthio-D-ribose <=> S-Methyl-5-thio-D-ribose 1-phosphate. Reaction R04143. No gene is listed for this step.
- Alternative to steps 4-5: 5'-Methylthioadenosine <=> S-Methyl-5-thio-D-ribose 1-phosphate. 5'-Methylthioadenosine + Orthophosphate <=> Adenine + S-Methyl-5-thio-D-ribose 1-phosphate (R01402, EC 2.4.2.28). Catalysed by 5'-methylthioadenosine phosphorylase: Mtap (107165437).
6) S-Methyl-5-thio-D-ribose 1-phosphate <=> S-Methyl-5-thio-D-ribulose 1-phosphate (R04420, EC 5.3.1.23). Catalysed by methylthioribose-1-phosphate isomerase: 107167284.
7) S-Methyl-5-thio-D-ribulose 1-phosphate <=> 2,3-Diketo-5-methylthiopentyl-1-phosphate. S-Methyl-5-thio-D-ribulose 1-phosphate <=> 2,3-Diketo-5-methylthiopentyl-1-phosphate + H2O (R07392, EC 4.2.1.109). Catalysed by methylthioribulose-1-phosphate dehydratase: 107166868.
8) 2,3-Diketo-5-methylthiopentyl-1-phosphate <=> 2-Hydroxy-3-keto-5-methylthiopentenyl-1-phosphate. Reaction R07393. No gene is listed for this step.
9) 2-Hydroxy-3-keto-5-methylthiopentenyl-1-phosphate <=> 1,2-Dihydroxy-5-(methylthio)pent-1-en-3-one. Reaction R07394. No gene is listed for this step.
- Alternative to steps 8-9: 2,3-Diketo-5-methylthiopentyl-1-phosphate <=> 1,2-Dihydroxy-5-(methylthio)pent-1-en-3-one. 2,3-Diketo-5-methylthiopentyl-1-phosphate + H2O <=> 1,2-Dihydroxy-5-(methylthio)pent-1-en-3-one + Orthophosphate (R07395, EC 3.1.3.77). Catalysed by enolase-phosphatase E1: Enoph (107163794).
10) 1,2-Dihydroxy-5-(methylthio)pent-1-en-3-one <=> 4-Methylthio-2-oxobutanoic acid. 1,2-Dihydroxy-5-(methylthio)pent-1-en-3-one + Oxygen <=> 4-Methylthio-2-oxobutanoic acid + Formate (R07364, EC 1.13.11.54). Catalysed by 1,2-dihydroxy-3-keto-5-methylthiopentene dioxygenase: Adi1 (107163946).
11) 4-Methylthio-2-oxobutanoic acid => L-Methionine. Reaction R07396 or R12507. No gene is listed for this step.

## Photorespiration (module M00532, partly present)
1) D-Ribulose 1,5-bisphosphate <=> 2-Phosphoglycolate + 3-Phospho-D-glycerate. Reaction R03140. No gene is listed for this step.
2) 2-Phosphoglycolate <=> Glycolate. 2-Phosphoglycolate + H2O <=> Glycolate + Orthophosphate (R01334, EC 3.1.3.18). Catalysed by phosphoglycolate phosphatase: 107167548.
3) Glycolate + Oxygen <=> Glyoxylate + Hydrogen peroxide (R00475, EC 1.1.3.15). Catalysed by (S)-2-hydroxy-acid oxidase: Hao (107162765).
4) Hydrogen peroxide => Oxygen. 2 Hydrogen peroxide <=> Oxygen + 2 H2O (R00009, EC 1.11.1.6). Catalysed by catalase: Cat (107161908).
5) From the product of step 3: Glyoxylate + L-Glutamate <=> 2-Oxoglutarate + Glycine. Glycine + 2-Oxoglutarate <=> Glyoxylate + L-Glutamate (R00372, EC 2.6.1.44). Catalysed by alanine-glyoxylate transaminase / (R)-3-amino-2-methylpropionate-pyruvate transaminase: 107162134.
- Alternative to step 5: Glyoxylate <=> Glycine. L-Alanine + Glyoxylate <=> Pyruvate + Glycine (R00369, EC 2.6.1.44). Catalysed by alanine-glyoxylate transaminase / (R)-3-amino-2-methylpropionate-pyruvate transaminase: 107162134.
6) Glycine <=> L-Serine. Reaction R00945 (Shmt), as in step 1 of module M00141.
7) L-Serine + Glyoxylate <=> Hydroxypyruvate + Glycine. Reaction R00588. No gene is listed for this step.
8) Hydroxypyruvate <=> D-Glycerate. D-Glycerate + NAD+ <=> Hydroxypyruvate + NADH + H+ (R01388, EC 1.1.1.81). Catalysed by glyoxylate/hydroxypyruvate reductase: 107164480, 107164484. Alternatively: D-Glycerate + NADP+ <=> Hydroxypyruvate + NADPH + H+ (R01392, EC 1.1.1.79, 1.1.1.81). Catalysed by glyoxylate/hydroxypyruvate reductase: 107164480, 107164484.
9) D-Glycerate <=> 3-Phospho-D-glycerate. Reaction R01514. No gene is listed for this step.
10) From the product of step 7: Glycine <=> Ammonia. Reaction R01221 (107167863, 107173577, 107168632, ppl), as in step 4 of module M00621.

## Adenine ribonucleotide degradation, AMP => Urate (module M00958, partly present)
1) AMP <=> IMP. AMP + H2O <=> IMP + Ammonia (R00181, EC 3.5.4.6). Catalysed by AMP deaminase: AMPdeam (107161774).
2) IMP <=> Inosine. IMP + H2O <=> Inosine + Orthophosphate (R01126, EC 3.1.3.5). Catalysed by 5'-nucleotidase: Nt5b (107162194), 107169903; 5'-nucleotidase: 107163953, 107164185, 107164190, 107164875, 107165333.
3) From the substrate of step 1: AMP <=> Adenosine. AMP + H2O <=> Adenosine + Orthophosphate (R00183, EC 3.1.3.5). Catalysed by 5'-nucleotidase: Nt5b, 107169903; 5'-nucleotidase: 107163953, 107164185, 107164190, 107164875, 107165333.
4) Adenosine <=> Inosine. Reaction R01560. No gene is listed for this step.
5) Inosine <=> Hypoxanthine. Reaction R01863. No gene is listed for this step.
6) Hypoxanthine <=> Xanthine. Hypoxanthine + NAD+ + H2O <=> Xanthine + NADH + H+ (R01768, EC 1.17.1.4). Catalysed by xanthine dehydrogenase/oxidase: ry (107172284). Alternatively: Hypoxanthine + Oxygen + H2O <=> Xanthine + Hydrogen peroxide (R01769, EC 1.17.3.2). Catalysed by xanthine dehydrogenase/oxidase: ry.
7) Xanthine <=> Urate. Xanthine + NAD+ + H2O <=> Urate + NADH + H+ (R02103, EC 1.17.1.4). Catalysed by xanthine dehydrogenase/oxidase: ry. Alternatively: Xanthine + H2O + Oxygen <=> Urate + Hydrogen peroxide (R02107, EC 1.17.3.2). Catalysed by xanthine dehydrogenase/oxidase: ry.

## De novo pyrimidine biosynthesis, glutamine (+ PRPP) => UMP (module M00051, partly present)
1) L-Glutamine <=> Carbamoyl phosphate. 2 ATP + L-Glutamine + HCO3- + H2O <=> 2 ADP + Orthophosphate + L-Glutamate + Carbamoyl phosphate (R00575, EC 6.3.5.5). Catalysed by carbamoyl-phosphate synthase / aspartate carbamoyltransferase / dihydroorotase: r (107170492).
2) Carbamoyl phosphate <=> N-Carbamoyl-L-aspartate. Carbamoyl phosphate + L-Aspartate <=> Orthophosphate + N-Carbamoyl-L-aspartate (R01397, EC 2.1.3.2). Catalysed by carbamoyl-phosphate synthase / aspartate carbamoyltransferase / dihydroorotase: r.
3) N-Carbamoyl-L-aspartate <=> (S)-Dihydroorotate. (S)-Dihydroorotate + H2O <=> N-Carbamoyl-L-aspartate (R01993, EC 3.5.2.3). Catalysed by carbamoyl-phosphate synthase / aspartate carbamoyltransferase / dihydroorotase: r.
4) (S)-Dihydroorotate <=> Orotate. (S)-Dihydroorotate + Quinone <=> Orotate + Hydroquinone (R01868, EC 1.3.5.2). Catalysed by dihydroorotate dehydrogenase: Dhod (107164680).
5) Orotate + 5-Phospho-alpha-D-ribose 1-diphosphate <=> Orotidine 5'-phosphate. Orotidine 5'-phosphate + Diphosphate <=> Orotate + 5-Phospho-alpha-D-ribose 1-diphosphate (R01870, EC 2.4.2.10). Catalysed by uridine monophosphate synthetase: r-l (107161831).
6) Orotidine 5'-phosphate <=> UMP. Orotidine 5'-phosphate <=> UMP + CO2 (R00965, EC 4.1.1.23). Catalysed by uridine monophosphate synthetase: r-l.

## Malonate semialdehyde pathway, propanoyl-CoA => acetyl-CoA (module M00013, partly present)
1) Propanoyl-CoA <=> Propenoyl-CoA. Electron-transferring flavoprotein + Propanoyl-CoA <=> Reduced electron-transferring flavoprotein + Propenoyl-CoA (R04432, EC 1.3.8.1). Catalysed by butyryl-CoA dehydrogenase: 107167049. Alternatively: Propanoyl-CoA + Oxygen <=> Propenoyl-CoA + Hydrogen peroxide (R12356, EC 1.3.3.6). Catalysed by acyl-CoA oxidase: 107168681, 107169462, ACOX1.
2) Propenoyl-CoA <=> 3-Hydroxypropionyl-CoA. 3-Hydroxypropionyl-CoA <=> Propenoyl-CoA + H2O (R03045, EC 4.2.1.17). Catalysed by enoyl-CoA hydratase: 107167990; enoyl-CoA hydratase / long-chain 3-hydroxyacyl-CoA dehydrogenase: Mtpalpha.
3) 3-Hydroxypropionyl-CoA <=> 3-Hydroxypropanoate. 3-Hydroxypropanoate + CoA <=> 3-Hydroxypropionyl-CoA + H2O (R03158, EC 3.1.2.4). Catalysed by 3-hydroxyisobutyryl-CoA hydrolase: Hibch (107162497).
4) 3-Hydroxypropanoate <=> 3-Oxopropanoate. Reaction R01608. No gene is listed for this step.
5) 3-Oxopropanoate <=> Acetyl-CoA. 3-Oxopropanoate + CoA + NAD+ <=> Acetyl-CoA + CO2 + NADH + H+ (R00705, EC 1.2.1.18, 1.2.1.27). Catalysed by malonate-semialdehyde dehydrogenase (acetylating) / methylmalonate-semialdehyde dehydrogenase: 107171186. Alternatively: 3-Oxopropanoate + CoA + NADP+ <=> Acetyl-CoA + CO2 + NADPH + H+ (R00706, EC 1.2.1.18). Catalysed by malonate-semialdehyde dehydrogenase (acetylating) / methylmalonate-semialdehyde dehydrogenase: 107171186.

## beta-Oxidation, peroxisome, tri/dihydroxycholestanoyl-CoA => choloyl/chenodeoxycholoyl-CoA (module M00862, partly present)
1) (25S)-3alpha,7alpha,12alpha-Trihydroxy-5beta-cholestan-26-oyl-CoA <=> (24E)-3alpha,7alpha,12alpha-Trihydroxy-5beta-cholest-24-enoyl-CoA. Reaction R08735. No gene is listed for this step.
2) (24E)-3alpha,7alpha,12alpha-Trihydroxy-5beta-cholest-24-enoyl-CoA <=> (24R,25R)-3alpha,7alpha,12alpha,24-Tetrahydroxy-5beta-cholestanoyl-CoA. (24R,25R)-3alpha,7alpha,12alpha,24-Tetrahydroxy-5beta-cholestanoyl-CoA <=> (24E)-3alpha,7alpha,12alpha-Trihydroxy-5beta-cholest-24-enoyl-CoA + H2O (R04813, EC 4.2.1.107). Catalysed by (3R)-3-hydroxyacyl-CoA dehydrogenase / 3a,7a,12a-trihydroxy-5b-cholest-24-enoyl-CoA hydratase / enoyl-CoA hydratase 2: Mfe2.
3) (24R,25R)-3alpha,7alpha,12alpha,24-Tetrahydroxy-5beta-cholestanoyl-CoA <=> 3alpha,7alpha,12alpha-Trihydroxy-5beta-24-oxocholestanoyl-CoA. (24R,25R)-3alpha,7alpha,12alpha,24-Tetrahydroxy-5beta-cholestanoyl-CoA + NAD+ <=> 3alpha,7alpha,12alpha-Trihydroxy-5beta-24-oxocholestanoyl-CoA + NADH + H+ (R04812, EC 1.1.1.-). Catalysed by (3R)-3-hydroxyacyl-CoA dehydrogenase / 3a,7a,12a-trihydroxy-5b-cholest-24-enoyl-CoA hydratase / enoyl-CoA hydratase 2: Mfe2.
4) 3alpha,7alpha,12alpha-Trihydroxy-5beta-24-oxocholestanoyl-CoA <=> Choloyl-CoA. Propanoyl-CoA + Choloyl-CoA <=> CoA + 3alpha,7alpha,12alpha-Trihydroxy-5beta-24-oxocholestanoyl-CoA (R03719, EC 2.3.1.176). Catalysed by sterol carrier protein 2: ScpX.
5) New starting compound: (25S)-3alpha,7alpha-Dihydroxy-5beta-cholestanoyl-CoA <=> (24E)-3alpha,7alpha-Dihydroxy-5beta-cholest-24-enoyl-CoA. Reaction R08740. No gene is listed for this step.
6) (24E)-3alpha,7alpha-Dihydroxy-5beta-cholest-24-enoyl-CoA <=> (24R,25R)-3alpha,7alpha,24-Trihydroxy-5beta-cholestanoyl-CoA. (24E)-3alpha,7alpha-Dihydroxy-5beta-cholest-24-enoyl-CoA + H2O <=> (24R,25R)-3alpha,7alpha,24-Trihydroxy-5beta-cholestanoyl-CoA (R04809, EC 4.2.1.107). Catalysed by (3R)-3-hydroxyacyl-CoA dehydrogenase / 3a,7a,12a-trihydroxy-5b-cholest-24-enoyl-CoA hydratase / enoyl-CoA hydratase 2: Mfe2.
7) (24R,25R)-3alpha,7alpha,24-Trihydroxy-5beta-cholestanoyl-CoA <=> 3alpha,7alpha-Dihydroxy-5beta-24-oxocholestanoyl-CoA. (24R,25R)-3alpha,7alpha,24-Trihydroxy-5beta-cholestanoyl-CoA + NAD+ <=> 3alpha,7alpha-Dihydroxy-5beta-24-oxocholestanoyl-CoA + NADH + H+ (R04810, EC 1.1.1.-). Catalysed by (3R)-3-hydroxyacyl-CoA dehydrogenase / 3a,7a,12a-trihydroxy-5b-cholest-24-enoyl-CoA hydratase / enoyl-CoA hydratase 2: Mfe2.
8) 3alpha,7alpha-Dihydroxy-5beta-24-oxocholestanoyl-CoA <=> Chenodeoxycholoyl-CoA. Propanoyl-CoA + Chenodeoxycholoyl-CoA <=> CoA + 3alpha,7alpha-Dihydroxy-5beta-24-oxocholestanoyl-CoA (R04811, EC 2.3.1.176). Catalysed by sterol carrier protein 2: ScpX.

## Heme biosynthesis, bacteria, glutamyl-tRNA => coproporphyrin III => heme (module M00926, partly present)
1) L-Glutamyl-tRNA(Glu) <=> (S)-4-Amino-5-oxopentanoate. Reaction R04109. No gene is listed for this step.
2) (S)-4-Amino-5-oxopentanoate <=> 5-Aminolevulinate. Reaction R02272. No gene is listed for this step.
3) 5-Aminolevulinate <=> Porphobilinogen. Reaction R00036 (Pbgs), as in step 2 of module M00868.
4) Porphobilinogen <=> Hydroxymethylbilane. Reaction R00084 (Hmbs), as in step 3 of module M00868.
5) Hydroxymethylbilane <=> Uroporphyrinogen III. Reaction R03165 (107174036), as in step 4 of module M00868.
6) Uroporphyrinogen III <=> Coproporphyrinogen III. Reaction R03197 (Urod), as in step 5 of module M00868.
7) Coproporphyrinogen III <=> Coproporphyrin III. Coproporphyrinogen III + 3 Oxygen <=> Coproporphyrin III + 3 Hydrogen peroxide (R04178, EC 1.3.3.15). Catalysed by protoporphyrinogen/coproporphyrinogen III oxidase: Ppox.
8) Coproporphyrin III <=> Fe-coproporphyrin III. Fe-coproporphyrin III + 2 H+ <=> Coproporphyrin III + Fe2+ (R11329, EC 4.99.1.9). Catalysed by protoporphyrin/coproporphyrin ferrochelatase: FeCH.
9) Fe-coproporphyrin III <=> Heme. Reaction R11522. No gene is listed for this step.

## N-glycan biosynthesis, complex type (module M00075, partly present)
1) (GlcNAc)3 (Man)5 (Asn)1 <=> (GlcNAc)3 (Man)3 (Asn)1. G00013 + 2 H2O <=> G00014 + 2 alpha-D-Mannose (R05984, EC 3.2.1.114). Catalysed by alpha-mannosidase II: alpha-Man-IIa (107161638).
2) (GlcNAc)3 (Man)3 (Asn)1 <=> (GlcNAc)4 (Man)3 (Asn)1. UDP-N-acetyl-D-glucosamine + G00014 <=> UDP + G00015 (R05985, EC 2.4.1.143). Catalysed by alpha-1,6-mannosyl-glycoprotein beta-1,2-N-acetylglucosaminyltransferase: Mgat2 (107162987).
3) (GlcNAc)4 (Man)3 (Asn)1 <=> (GlcNAc)5 (Man)3 (Asn)1. Reaction R05986. No gene is listed for this step.
4) From the product of step 2: (GlcNAc)4 (Man)3 (Asn)1 <=> (GlcNAc)5 (Man)3 (Asn)1. UDP-N-acetyl-D-glucosamine + G00015 <=> UDP + G00020 (R05987, EC 2.4.1.145). Catalysed by alpha-1,3-mannosylglycoprotein beta-1,4-N-acetylglucosaminyltransferase A/B: 107163396, Mgat4a (107163402).
5) (GlcNAc)5 (Man)3 (Asn)1 <=> (GlcNAc)6 (Man)3 (Asn)1. Reaction R05991. No gene is listed for this step.
6) (GlcNAc)6 (Man)3 (Asn)1 <=> (GlcNAc)7 (Man)3 (Asn)1. Reaction R05992. No gene is listed for this step.
7) From the product of step 2: (GlcNAc)4 (Man)3 (Asn)1 <=> Core fucose. GDP-L-fucose + G00015 <=> GDP + Core fucose (R05988, EC 2.4.1.68). Catalysed by glycoprotein 6-alpha-L-fucosyltransferase: 107164813, FucT6 (107170725), 107172500.
8) Core fucose <=> (Gal)2 (GlcNAc)4 (LFuc)1 (Man)3 (Asn)1. 2 UDP-D-galactose + Core fucose <=> 2 UDP + G00017 (R05989, EC 2.4.1.38). Catalysed by beta-1,4-galactosyltransferase 1: 107166054.
9) (Gal)2 (GlcNAc)4 (LFuc)1 (Man)3 (Asn)1 <=> DS 3. Reaction R05990. No gene is listed for this step.

## NAD biosynthesis, tryptophan => quinolinate => NAD (module M00912, partly present)
1) L-Tryptophan <=> L-Formylkynurenine. L-Tryptophan + Oxygen <=> L-Formylkynurenine (R00678, EC 1.13.11.11). Catalysed by tryptophan 2,3-dioxygenase: v (107167388).
2) L-Formylkynurenine <=> L-Kynurenine. L-Formylkynurenine + H2O <=> Formate + L-Kynurenine (R01959, EC 3.5.1.9). Catalysed by arylformamidase: KFase (107167870).
3) L-Kynurenine <=> 3-Hydroxy-L-kynurenine. L-Kynurenine + Oxygen + NADPH + H+ <=> 3-Hydroxy-L-kynurenine + NADP+ + H2O (R01960, EC 1.14.13.9). Catalysed by kynurenine 3-monooxygenase: cn (107163289).
4) 3-Hydroxy-L-kynurenine <=> 3-Hydroxyanthranilate. Reaction R02668. No gene is listed for this step.
5) 3-Hydroxyanthranilate <=> 2-Amino-3-carboxymuconate semialdehyde. Reaction R02665. No gene is listed for this step.
6) 2-Amino-3-carboxymuconate semialdehyde <=> Quinolinate. Quinolinate + H2O <=> 2-Amino-3-carboxymuconate semialdehyde (R04293). Non-enzymatic.
7) Quinolinate <=> Nicotinate D-ribonucleotide. Reaction R03348. No gene is listed for this step.
8) Nicotinate D-ribonucleotide <=> Deamino-NAD+. ATP + Nicotinate D-ribonucleotide <=> Diphosphate + Deamino-NAD+ (R03005, EC 2.7.7.1, 2.7.7.18). Catalysed by nicotinamide mononucleotide adenylyltransferase: Nmnat (107173860).
9) Deamino-NAD+ <=> NAD+. ATP + Deamino-NAD+ + L-Glutamine + H2O <=> AMP + Diphosphate + NAD+ + L-Glutamate (R00257, EC 6.3.5.1). Catalysed by NAD+ synthase (glutamine-hydrolysing): Nadsyn (107170899).

## Lipoic acid biosynthesis, plants and bacteria, octanoyl-ACP => dihydrolipoyl-E2/H (module M00881, partly present)
1) Octanoyl-[acp] <=> [Lipoyl-carrier protein E2]-N6-octanoyl-L-lysine. Octanoyl-[acp] + Lipoyl-carrier protein E2 <=> [Lipoyl-carrier protein E2]-N6-octanoyl-L-lysine + Acyl-carrier protein (R12427, EC 2.3.1.181). Catalysed by lipoyltransferase 1: Lipt1.
2) [Lipoyl-carrier protein E2]-N6-octanoyl-L-lysine <=> Enzyme N6-(dihydrolipoyl)lysine. [Lipoyl-carrier protein E2]-N6-octanoyl-L-lysine + [Fe-S] cluster scaffold protein carrying a [4Fe-4S]2+ cluster + 2 S-Adenosyl-L-methionine + 2 Reduced [2Fe-2S] ferredoxin + 8 H+ <=> Enzyme N6-(dihydrolipoyl)lysine + [Fe-S] cluster scaffold protein + 2 Hydrogen sulfide + 4 Fe2+ + 2 L-Methionine + 2 5'-Deoxyadenosine + 2 Oxidized [2Fe-2S] ferredoxin (R12423, EC 2.8.1.8). Catalysed by lipoyl synthase: Las.
3) From the substrate of step 1: Octanoyl-[acp] <=> [Glycine cleavage system H]-N6-octanoyl-L-lysine. Reaction R12428 (Lipt2), as in step 1 of module M00883.
4) [Glycine cleavage system H]-N6-octanoyl-L-lysine <=> Dihydrolipoylprotein. Reaction R12424 (Las), as in step 2 of module M00883.

## Juvenile hormone biosynthesis, insects, farnesyl-PP => juvenile hormone III (module M01047, partly present)
1) trans,trans-Farnesyl diphosphate <=> (2E,6E)-Farnesol. Reaction R08144. No gene is listed for this step.
2) (2E,6E)-Farnesol <=> 2-trans,6-trans-Farnesal. (2E,6E)-Farnesol + NADP+ <=> 2-trans,6-trans-Farnesal + NADPH + H+ (R03264, EC 1.1.1.216). Catalysed by NADP+-dependent farnesol dehydrogenase: 107161331, 107162000, 107162475, 107163401, 107164395, 107165835, 107167415, 107167735.
3) 2-trans,6-trans-Farnesal <=> Farnesoic acid. 2-trans,6-trans-Farnesal + NAD+ + H2O <=> Farnesoic acid + NADH + H+ (R08146, EC 1.2.1.3). Catalysed by aldehyde dehydrogenase (NAD+): Aldh-III (107162929), 107163697, 107163716, Aldh (107167460).
4) Farnesoic acid <=> Methyl farnesoate. Reaction R08147. No gene is listed for this step.
5) Methyl farnesoate <=> Juvenile hormone III. Methyl farnesoate + [Reduced NADPH---hemoprotein reductase] + Oxygen <=> Juvenile hormone III + [Oxidized NADPH---hemoprotein reductase] + H2O (R08148, EC 1.14.14.127). Catalysed by methyl farnesoate epoxidase / farnesoate epoxidase: 107173974.
6) From the product of step 3: Farnesoic acid <=> Juvenile hormone III acid. Farnesoic acid + [Reduced NADPH---hemoprotein reductase] + Oxygen <=> Juvenile hormone III acid + [Oxidized NADPH---hemoprotein reductase] + H2O (R10925, EC 1.14.14.128). Catalysed by methyl farnesoate epoxidase / farnesoate epoxidase: 107173974.
7) Juvenile hormone III acid <=> Juvenile hormone III. Reaction R08151. No gene is listed for this step.

## Inositol phosphate metabolism, Ins(1,3,4,5)P4 => Ins(1,3,4)P3 => myo-inositol (module M00131, partly present)
1) 1D-myo-Inositol 1,3,4,5-tetrakisphosphate <=> 1D-myo-Inositol 1,3,4-trisphosphate. 1D-myo-Inositol 1,3,4,5-tetrakisphosphate + H2O <=> 1D-myo-Inositol 1,3,4-trisphosphate + Orthophosphate (R03430, EC 3.1.3.56). Catalysed by inositol polyphosphate 5-phosphatase INPP5A: 5PtaseI (107171192); inositol polyphosphate 5-phosphatase INPP5J/K: 107173499, 107173518.
2) 1D-myo-Inositol 1,3,4-trisphosphate <=> D-myo-Inositol 3,4-bisphosphate. 1D-myo-Inositol 1,3,4-trisphosphate + H2O <=> D-myo-Inositol 3,4-bisphosphate + Orthophosphate (R03427, EC 3.1.3.57). Catalysed by inositol polyphosphate 1-phosphatase: Ipp (107164159).
3) D-myo-Inositol 3,4-bisphosphate <=> 1D-myo-Inositol 3-phosphate. Reaction R04372. No gene is listed for this step.
4) 1D-myo-Inositol 3-phosphate <=> myo-Inositol. 1D-myo-Inositol 3-phosphate + H2O <=> myo-Inositol + Orthophosphate (R01187, EC 3.1.3.25). Catalysed by myo-inositol-1(or 4)-monophosphatase: 107163215, 107173953.

## Catecholamine biosynthesis, tyrosine => dopamine => noradrenaline => adrenaline (module M00042, partly present)
1) L-Tyrosine <=> 3,4-Dihydroxy-L-phenylalanine. Tetrahydrobiopterin + L-Tyrosine + Oxygen <=> 3,4-Dihydroxy-L-phenylalanine + Dihydrobiopterin + H2O (R01815, EC 1.14.16.2). Catalysed by tyrosine 3-monooxygenase: ple (107161975).
2) 3,4-Dihydroxy-L-phenylalanine <=> Dopamine. 3,4-Dihydroxy-L-phenylalanine <=> Dopamine + CO2 (R02080, EC 4.1.1.28). Catalysed by aromatic-L-amino-acid/L-tryptophan decarboxylase: Ddc (107162201), 107169340.
3) Dopamine <=> L-Noradrenaline. Dopamine + 2 Ascorbate + Oxygen <=> L-Noradrenaline + 2 Monodehydroascorbate + H2O (R02535, EC 1.14.17.1). Catalysed by dopamine beta-monooxygenase: 107169334.
4) L-Noradrenaline <=> L-Adrenaline. Reaction R02533. No gene is listed for this step.

## Keratan sulfate degradation (module M00079, partly present)
1) Keratan sulfate <=> (Gal)2 (GlcNAc)2 (S)3. Reaction R07805. No gene is listed for this step.
2) (Gal)2 (GlcNAc)2 (S)3 <=> (Gal)2 (GlcNAc)2 (S)2. Reaction R07806. No gene is listed for this step.
3) (Gal)2 (GlcNAc)2 (S)2 <=> (Gal)1 (GlcNAc)2 (S)2. G01977 + H2O <=> G13073 + D-Galactose (R07807, EC 3.2.1.23). Catalysed by beta-galactosidase: 107162394, 107162395, 107169442, 107171384.
4) (Gal)1 (GlcNAc)2 (S)2 <=> (Gal)1 (GlcNAc)2 (S)1. Reaction R07808. No gene is listed for this step.
5) (Gal)1 (GlcNAc)2 (S)1 <=> (Gal)1 (GlcNAc)1 (S)1. G13074 + H2O <=> G01391 + N-Acetyl-D-glucosamine (R07809, EC 3.2.1.52). Catalysed by hexosaminidase: 107162144, 107163805, 107173281.
- Alternative to steps 4-5: (Gal)1 (GlcNAc)2 (S)2 <=> (Gal)1 (GlcNAc)1 (S)1. G13073 + H2O <=> G01391 + N-Acetyl-D-glucosamine 6-sulfate (R07810, EC 3.2.1.52). Catalysed by hexosaminidase: 107162144, 107163805, 107173281.

## Triacylglycerol biosynthesis (module M00089, partly present)
1) sn-Glycerol 3-phosphate <=> 1-Acyl-sn-glycerol 3-phosphate. sn-Glycerol 3-phosphate + Acyl-CoA <=> 1-Acyl-sn-glycerol 3-phosphate + CoA (R00851, EC 2.3.1.15). Catalysed by glycerol-3-phosphate O-acyltransferase 1/2: mino (107164433); glycerol-3-phosphate O-acyltransferase 3/4: Gpat4 (107164497).
2) 1-Acyl-sn-glycerol 3-phosphate <=> Phosphatidate. Phosphatidate + CoA <=> 1-Acyl-sn-glycerol 3-phosphate + Acyl-CoA (R02241, EC 2.3.1.51). Catalysed by lysophospholipid acyltransferase 1/2: 107162096.
3) Phosphatidate <=> 1,2-Diacyl-sn-glycerol. Phosphatidate + H2O <=> 1,2-Diacyl-sn-glycerol + Orthophosphate (R02239, EC 3.1.3.4). Catalysed by phospholipid phosphatase: 107167884, 107170339, 107170343; phosphatidate phosphatase LPIN: Lpin (107161755).
4) 1,2-Diacyl-sn-glycerol <=> Triacylglycerol. Reaction R02251. No gene is listed for this step.

## Molybdenum cofactor biosynthesis, GTP => molybdenum cofactor (module M00880, partly present)
1) GTP <=> (8S)-3',8-Cyclo-7,8-dihydroguanosine 5'-triphosphate. Reaction R09394. No gene is listed for this step.
